stearate biosynthesis IV in Bifidobacterium animalis
Subsystem of YL2 (AGStecher/OMM12-Resource), a genome-scale metabolic model of Bifidobacterium animalis. It holds 58 reactions and 6 genes.

- ATP + CoA + Butyrate => H+ + AMP + PPi + Butyryl-CoA in the cytosol. Butanoate:CoA ligase (AMP-forming) (EC 6.2.1.2, 6.2.1.3), encoded by QQQ90106_1 or QQQ90218_1 or QQQ90768_1 or QQQ90980_1.
- ATP + CoA + Palmitate => H+ + AMP + PPi + Palmitoyl-CoA in the cytosol. Palmitate:CoA ligase (AMP-forming) (EC 6.2.1.2, 6.2.1.3), encoded by QQQ90106_1 or QQQ90218_1 or QQQ90768_1 or QQQ90980_1.
- ATP + CoA + fa1 => AMP + PPi + fa1coa in the cytosol. FACOAL140(ISO) (EC 6.2.1.2, 6.2.1.3), encoded by QQQ90106_1 or QQQ90218_1 or QQQ90768_1 or QQQ90980_1.
- ATP + CoA + fa4 => AMP + PPi + fa4coa in the cytosol. FACOAL150(anteiso) (EC 6.2.1.2, 6.2.1.3), encoded by QQQ90106_1 or QQQ90218_1 or QQQ90768_1 or QQQ90980_1.
- ATP + CoA + fa3 => AMP + PPi + fa3coa in the cytosol. FACOAL150(ISO) (EC 6.2.1.2, 6.2.1.3), encoded by QQQ90106_1 or QQQ90218_1 or QQQ90768_1 or QQQ90980_1.
- ATP + CoA + fa6 => AMP + PPi + fa6coa in the cytosol. FACOAL160(ISO) (EC 6.2.1.2, 6.2.1.3), encoded by QQQ90106_1 or QQQ90218_1 or QQQ90768_1 or QQQ90980_1.
- ATP + CoA + fa12 => AMP + PPi + fa12coa in the cytosol. FACOAL170(anteiso) (EC 6.2.1.2, 6.2.1.3), encoded by QQQ90106_1 or QQQ90218_1 or QQQ90768_1 or QQQ90980_1.
- ATP + CoA + fa11 => AMP + PPi + fa11coa in the cytosol. FACOAL170(ISO) (EC 6.2.1.2, 6.2.1.3), encoded by QQQ90106_1 or QQQ90218_1 or QQQ90768_1 or QQQ90980_1.
- D-3-Hydroxyhexanoyl-[acp] <=> H2O + (2E)-Hexenoyl-[acp] in the cytosol. (3R)-3-Hydroxybutanoyl-[acyl-carrier-protein] hydro-lyase (EC 2.3.1.86), encoded by QQQ90614_1.
- R-3-hydroxypalmitoyl-acyl-carrierprotein- <=> H2O + (2E)-Hexadecenoyl-[acp] in the cytosol. (3R)-3-Hydroxypalmitoyl-[acyl-carrier-protein] hydro-lyase (EC 2.3.1.86), encoded by QQQ90614_1.
- (R)-3-Hydroxyoctanoyl-[acyl-carrier protein] => H2O + (2E)-Octenoyl-[acp] in the cytosol. (3R)-3-Hydroxybutanoyl-[acyl-carrier-protein] hydro-lyase (EC 2.3.1.86), encoded by QQQ90614_1.
- HMA <=> H2O + (2E)-Tetradecenoyl-[acp] in the cytosol. (3R)-3-Hydroxypalmitoyl-[acyl-carrier-protein] hydro-lyase (EC 2.3.1.86), encoded by QQQ90614_1.
- NADP + R-3-hydroxypalmitoyl-acyl-carrierprotein- <=> H+ + NADPH + 3-oxohexadecanoyl-acp in the cytosol. (3R)-3-Hydroxypalmitoyl-[acyl-carrier-protein]:NADP+ oxidoreductase (EC 2.3.1.86), encoded by QQQ90614_1.
- NADP + D-3-Hydroxyhexanoyl-[acp] <=> H+ + NADPH + 3-Oxohexanoyl-[acp] in the cytosol. (3R)-3-Hydroxyhexanoyl-[acyl-carrier-protein]:NADP+ oxidoreductase (EC 2.3.1.86), encoded by QQQ90614_1.
- NADP + (R)-3-Hydroxybutanoyl-[acyl-carrier protein] <=> H+ + NADPH + Acetoacetyl-ACP in the cytosol. (3R)-3-Hydroxybutanoyl-[acyl-carrier protein]:NADP+ oxidoreductase (EC 2.3.1.86), encoded by QQQ90614_1.
- NADP + D-3-Hydroxydodecanoyl-[acp] <=> H+ + NADPH + 3-oxododecanoyl-acp in the cytosol. (3R)-3-Hydroxydodecanoyl-[acyl-carrier-protein]:NADP+ oxidoreductase (EC 2.3.1.86), encoded by QQQ90614_1.
- NADP + (R)-3-Hydroxyoctanoyl-[acyl-carrier protein] <=> H+ + NADPH + 3-oxooctanoyl-acp in the cytosol. (3R)-3-Hydroxyoctanoyl-[acyl-carrier-protein]:NADP+ oxidoreductase (EC 2.3.1.86), encoded by QQQ90614_1.
- NADP + HMA <=> H+ + NADPH + 3-oxotetradecanoyl-acp in the cytosol. (3R)-3-Hydroxytetradecanoyl-[acyl-carrier-protein]:NADP+ oxidoreductase (EC 2.3.1.86), encoded by QQQ90614_1.
- H+ + Octanoyl-ACP + Malonyl-acyl-carrierprotein- => CO2 + 3-oxodecanoyl-acp + ACP in the cytosol. Octanoyl-[acyl-carrier protein]:malonyl-[acyl-carrier-protein] C-acyltransferase (decarboxylating) (EC 2.3.1.86), encoded by QQQ90614_1.
- H+ + NADPH + 3-oxodecanoyl-acp => NADP + (R)-3-Hydroxydecanoyl-[acyl-carrier protein] in the cytosol. (3R)-3-Hydroxydecanoyl-[acyl-carrier-protein]:NADP+ oxidoreductase (EC 2.3.1.86), encoded by QQQ90614_1.
- (R)-3-Hydroxydecanoyl-[acyl-carrier protein] <=> H2O + (2E)-Decenoyl-[acp] in the cytosol. (3R)-3-Hydroxybutanoyl-[acyl-carrier-protein] hydro-lyase (EC 2.3.1.86), encoded by QQQ90614_1.
- H+ + Myristoyl-ACP + Malonyl-acyl-carrierprotein- => CO2 + 3-oxohexadecanoyl-acp + ACP in the cytosol. Tetradecanoyl-[acyl-carrier protein]:malonyl-[acyl-carrier-protein] C-acyltransferase (decarboxylating) (EC 2.3.1.86), encoded by QQQ90614_1.
- H+ + Dodecanoyl-ACP + Malonyl-acyl-carrierprotein- => CO2 + 3-oxotetradecanoyl-acp + ACP in the cytosol. dodecanoyl-[acyl-carrier-protein]:malonyl-[acyl-carrier-protein] C-acyltransferase (decarboxylating) (EC 2.3.1.86), encoded by QQQ90614_1.
- H+ + Butyryl-ACP + Malonyl-acyl-carrierprotein- => CO2 + 3-Oxohexanoyl-[acp] + ACP in the cytosol. butyryl-[acyl-carrier protein]:malonyl-[acyl-carrier-protein] C-acyltransferase (decarboxylating) (EC 2.3.1.86), encoded by QQQ90614_1.
- H+ + Malonyl-acyl-carrierprotein- + Acetyl-ACP => CO2 + Acetoacetyl-ACP + ACP in the cytosol. Acyl-[acyl-carrier-protein]:malonyl-[acyl-carrier-protein] C-acyltransferase (decarboxylating) (EC 2.3.1.86), encoded by QQQ90614_1.
- H+ + Decanoyl-ACP + Malonyl-acyl-carrierprotein- => CO2 + 3-oxododecanoyl-acp + ACP in the cytosol. Decanoyl-[acyl-carrier protein]:malonyl-[acyl-carrier-protein] C-acyltransferase (decarboxylating) (EC 2.3.1.86), encoded by QQQ90614_1.
- H+ + Hexanoyl-ACP + Malonyl-acyl-carrierprotein- => CO2 + 3-oxooctanoyl-acp + ACP in the cytosol. hexanoyl-[acyl-carrier protein]:malonyl-[acyl-carrier-protein] C-acyltransferase (decarboxylating) (EC 2.3.1.86), encoded by QQQ90614_1.
- H2O + Dodecanoyl-ACP => H+ + ACP + ddca in the cytosol. Dodecanoyl-[acyl-carrier-protein] hydrolase (EC 3.1.2.21), encoded by QQQ90002_1.
- ATP + CoA + ddca => H+ + AMP + PPi + Lauroyl-CoA in the cytosol. acyl-coenzyme A ligase (EC 6.2.1.2, 6.2.1.3), encoded by QQQ90106_1 or QQQ90218_1 or QQQ90768_1 or QQQ90980_1.
- H2O + Decanoyl-ACP => H+ + ACP + Decanoate in the cytosol. fatty-acyl-ACP hydrolase (EC 3.1.2.14), no gene assigned.
- ATP + CoA + Decanoate => H+ + AMP + PPi + Decanoyl-CoA in the cytosol. fatty-acid--CoA ligase (decanoate), peroxisomal (EC 6.2.1.2, 6.2.1.3), encoded by QQQ90106_1 or QQQ90218_1 or QQQ90768_1 or QQQ90980_1.
- H2O + Myristoyl-ACP => H+ + ACP + Myristic acid in the cytosol. fatty-acyl-ACP hydrolase (EC 3.1.2.14), no gene assigned.
- ATP + CoA + Myristic acid => H+ + AMP + PPi + Myristoyl-CoA in the cytosol. acyl-coenzyme A ligase (EC 6.2.1.2, 6.2.1.3), encoded by QQQ90106_1 or QQQ90218_1 or QQQ90768_1 or QQQ90980_1.
- H2O + Octanoyl-ACP => H+ + ACP + octanoate in the cytosol. fatty-acyl-ACP hydrolase (EC 3.1.2.14), no gene assigned.
- ATP + CoA + octanoate => H+ + AMP + PPi + Octanoyl-CoA in the cytosol. octanoyl-CoA ligase (EC 6.2.1.2, 6.2.1.3), encoded by QQQ90106_1 or QQQ90218_1 or QQQ90768_1 or QQQ90980_1.
- ATP [cytosol] + CoA [cytosol] + H+ [extracellular space] + Decanoate [extracellular space] => 2 H+ [cytosol] + AMP [cytosol] + PPi [cytosol] + Decanoyl-CoA [cytosol]. fatty-acid-CoA ligase (decanoate transport via vectoral Co-A coupling) (EC 6.2.1.2, 6.2.1.3), encoded by QQQ90106_1 or QQQ90218_1 or QQQ90768_1 or QQQ90980_1.
- ATP [cytosol] + CoA [cytosol] + H+ [extracellular space] + ddca [extracellular space] => 2 H+ [cytosol] + AMP [cytosol] + PPi [cytosol] + Lauroyl-CoA [cytosol]. fatty-acid-CoA ligase (dodecanoate transport via vectoral Co-A coupling) (EC 6.2.1.2, 6.2.1.3), encoded by QQQ90106_1 or QQQ90218_1 or QQQ90768_1 or QQQ90980_1.
- ATP [cytosol] + CoA [cytosol] + H+ [extracellular space] + Myristic acid [extracellular space] => 2 H+ [cytosol] + AMP [cytosol] + PPi [cytosol] + Myristoyl-CoA [cytosol]. fatty-acid-CoA ligase (tetradecanoate transport via vectoral Co-A coupling) (EC 6.2.1.2, 6.2.1.3), encoded by QQQ90106_1 or QQQ90218_1 or QQQ90768_1 or QQQ90980_1.
- ATP [cytosol] + CoA [cytosol] + H+ [extracellular space] + tetradecenoate [extracellular space] => H+ [cytosol] + AMP [cytosol] + PPi [cytosol] + Tetradecenoyl-CoA [cytosol]. fatty-acid-CoA ligase (tetradecenoate transport via vectoral Co-A coupling) (EC 6.2.1.2, 6.2.1.3), encoded by QQQ90106_1 or QQQ90218_1 or QQQ90768_1 or QQQ90980_1.
- ATP [cytosol] + CoA [cytosol] + H+ [extracellular space] + Palmitate [extracellular space] => 2 H+ [cytosol] + AMP [cytosol] + PPi [cytosol] + Palmitoyl-CoA [cytosol]. fatty-acid-CoA ligase (hexadecanoate transport via vectoral Co-A coupling) (EC 6.2.1.2, 6.2.1.3), encoded by QQQ90106_1 or QQQ90218_1 or QQQ90768_1 or QQQ90980_1.
- ATP [cytosol] + CoA [cytosol] + H+ [extracellular space] + hexadecenoate [extracellular space] => H+ [cytosol] + AMP [cytosol] + PPi [cytosol] + Hexadecenoyl-CoA [cytosol]. fatty-acid-CoA ligase (hexadecenoate transport via vectoral Co-A coupling) (EC 6.2.1.2, 6.2.1.3), encoded by QQQ90106_1 or QQQ90218_1 or QQQ90768_1 or QQQ90980_1.
- ATP [cytosol] + CoA [cytosol] + H+ [extracellular space] + ocdca [extracellular space] => 2 H+ [cytosol] + AMP [cytosol] + PPi [cytosol] + strcoa [cytosol]. fatty-acid-CoA ligase (octadecanoate transport via vectoral Co-A coupling) (EC 6.2.1.2, 6.2.1.3), encoded by QQQ90106_1 or QQQ90218_1 or QQQ90768_1 or QQQ90980_1.
- ATP [cytosol] + CoA [cytosol] + H+ [extracellular space] + octadecenoate [extracellular space] => H+ [cytosol] + AMP [cytosol] + PPi [cytosol] + Octadecenoyl-CoA [cytosol]. fatty-acid-CoA ligase (octadecenoate transport via vectoral Co-A coupling) (EC 6.2.1.2, 6.2.1.3), encoded by QQQ90106_1 or QQQ90218_1 or QQQ90768_1 or QQQ90980_1.
- ATP [cytosol] + CoA [cytosol] + H+ [extracellular space] + Hexanoate [extracellular space] => 2 H+ [cytosol] + AMP [cytosol] + PPi [cytosol] + Hexanoyl-CoA [cytosol]. fatty-acid-CoA ligase (hexanoate transport via vectoral Co-A coupling) (EC 6.2.1.2, 6.2.1.3), encoded by QQQ90106_1 or QQQ90218_1 or QQQ90768_1 or QQQ90980_1.
- ATP [cytosol] + CoA [cytosol] + H+ [extracellular space] + octanoate [extracellular space] => 2 H+ [cytosol] + AMP [cytosol] + PPi [cytosol] + Octanoyl-CoA [cytosol]. fatty-acid-CoA ligase (octanoate transport via vectoral Co-A coupling) (EC 6.2.1.2, 6.2.1.3), encoded by QQQ90106_1 or QQQ90218_1 or QQQ90768_1 or QQQ90980_1.
- ATP + CoA + octadecynoate => AMP + PPi + Octadecynoyl-CoA in the cytosol. fatty-acid--CoA ligase (octadecynoate) (EC 6.2.1.2, 6.2.1.3), encoded by QQQ90106_1 or QQQ90218_1 or QQQ90768_1 or QQQ90980_1.
- H2O + Octadecanoyl-ACP => H+ + ACP + ocdca in the cytosol. fatty-acyl-ACP hydrolase (EC 3.1.2.14), no gene assigned.
- ATP + CoA + ocdca => H+ + AMP + PPi + strcoa in the cytosol. acyl-coenzyme A ligase (EC 6.2.1.2, 6.2.1.3), encoded by QQQ90106_1 or QQQ90218_1 or QQQ90768_1 or QQQ90980_1.
- ATP + CoA + Fatty acid (Iso-C16:1) <=> H+ + AMP + PPi + Iso-C16:1 CoA in the cytosol. fatty-acid--CoA ligase (Iso-C16:1) (EC 6.2.1.2, 6.2.1.3), encoded by QQQ90106_1 or QQQ90218_1 or QQQ90768_1 or QQQ90980_1.
- ATP + CoA + Fatty acid (Anteiso-C17:1) <=> H+ + AMP + PPi + Anteiso-C17:1 CoA in the cytosol. fatty-acid--CoA ligase (anteiso-C17:1) (EC 6.2.1.2, 6.2.1.3), encoded by QQQ90106_1 or QQQ90218_1 or QQQ90768_1 or QQQ90980_1.
- ATP + CoA + Fatty acid (Iso-C17:1) <=> H+ + AMP + PPi + Iso-C17:1 CoA in the cytosol. fatty-acid--CoA ligase (Iso-C17:1) (EC 6.2.1.2, 6.2.1.3), encoded by QQQ90106_1 or QQQ90218_1 or QQQ90768_1 or QQQ90980_1.
- ATP + CoA + fa1 => AMP + PPi + Iso-C14:0 CoA in the cytosol. fatty-acid--CoA ligase (Iso-C14:0) (EC 6.2.1.2, 6.2.1.3), encoded by QQQ90106_1 or QQQ90218_1 or QQQ90768_1 or QQQ90980_1.
- ATP + CoA + fa4 => AMP + PPi + Anteiso-C15:0 CoA in the cytosol. fatty-acid--CoA ligase (anteiso-C15:0) (EC 6.2.1.2, 6.2.1.3), encoded by QQQ90106_1 or QQQ90218_1 or QQQ90768_1 or QQQ90980_1.
- ATP + CoA + fa3 => AMP + PPi + Iso-C15:0 CoA in the cytosol. fatty-acid--CoA ligase (Iso-C15:0) (EC 6.2.1.2, 6.2.1.3), encoded by QQQ90106_1 or QQQ90218_1 or QQQ90768_1 or QQQ90980_1.
- ATP + CoA + fa6 => AMP + PPi + Iso-C16:0 CoA in the cytosol. fatty-acid--CoA ligase (Iso-C16:0) (EC 6.2.1.2, 6.2.1.3), encoded by QQQ90106_1 or QQQ90218_1 or QQQ90768_1 or QQQ90980_1.
- ATP + CoA + fa11 => AMP + PPi + Iso-C17:0 CoA in the cytosol. fatty-acid--CoA ligase (Iso-C17:0) (EC 6.2.1.2, 6.2.1.3), encoded by QQQ90106_1 or QQQ90218_1 or QQQ90768_1 or QQQ90980_1.
- ATP + CoA + Oleate => H+ + AMP + PPi + cis-octadec-9-enoyl-coa in the cytosol. acyl coa transferase (c18:1(c9)) (EC 6.2.1.2, 6.2.1.3), encoded by QQQ90106_1 or QQQ90218_1 or QQQ90768_1 or QQQ90980_1.
- H2O + Stearoyl-[acyl-carrier protein] => H+ + ACP + ocdca in the cytosol. RXN-9548 (EC 3.1.2.14), no gene assigned.